# Biosynthesis of secondary metabolites - Kosakonia cowanii (part 2 of 3)
KEGG pathway kco01110
Organism: Kosakonia cowanii (Prokaryotes > Bacteria > Enterobacteria > Kosakonia)
Projected from a reference pathway through KEGG orthologs, so not all of it need apply to this organism.

## Glyoxylate cycle (module M00012, complete in this genome)
2) Citrate <=> cis-Aconitate. Citrate <=> cis-Aconitate + H2O (R01325, EC 4.2.1.3). Catalysed by aconitate hydratase 2 / 2-methylisocitrate dehydratase: BWI95_01700.
3) cis-Aconitate <=> Isocitrate. Isocitrate <=> cis-Aconitate + H2O (R01900, EC 4.2.1.3). Catalysed by aconitate hydratase 2 / 2-methylisocitrate dehydratase: BWI95_01700.
4) Isocitrate <=> Glyoxylate. Isocitrate <=> Succinate + Glyoxylate (R00479, EC 4.1.3.1). Catalysed by isocitrate/methylisocitrate lyase: BWI95_04240.
5) Acetyl-CoA + Glyoxylate => (S)-Malate. Reaction R00472 or R00473 then R10612. No gene is listed for this step.
6) (S)-Malate <=> Oxaloacetate. (S)-Malate + NAD+ <=> Oxaloacetate + NADH + H+ (R00342, EC 1.1.1.37). Catalysed by malate dehydrogenase: BWI95_07520.

## Pantothenate biosynthesis, valine/L-aspartate => pantothenate (module M00119, complete in this genome)
1) L-Valine <=> 3-Methyl-2-oxobutanoic acid. Reaction R01214 (BWI95_22980), as in step 5 of module M00019.
2) 3-Methyl-2-oxobutanoic acid <=> 2-Dehydropantoate. 5,10-Methylenetetrahydrofolate + 3-Methyl-2-oxobutanoic acid + H2O <=> Tetrahydrofolate + 2-Dehydropantoate (R01226, EC 2.1.2.11). Catalysed by 3-methyl-2-oxobutanoate hydroxymethyltransferase: BWI95_01625.
3) 2-Dehydropantoate <=> (R)-Pantoate. (R)-Pantoate + NADP+ <=> 2-Dehydropantoate + NADPH + H+ (R02472, EC 1.1.1.169). Catalysed by 2-dehydropantoate 2-reductase: BWI95_00115, BWI95_11040.
4) New starting compound: L-Aspartate <=> beta-Alanine. L-Aspartate <=> beta-Alanine + CO2 (R00489, EC 4.1.1.11). Catalysed by aspartate 1-decarboxylase: BWI95_01635.
5) (R)-Pantoate + beta-Alanine <=> Pantothenate. ATP + (R)-Pantoate + beta-Alanine <=> AMP + Diphosphate + Pantothenate (R02473, EC 6.3.2.1). Catalysed by pantoate--beta-alanine ligase: BWI95_01630.

## Leucine biosynthesis, 2-oxoisovalerate => 2-oxoisocaproate (module M00432, complete in this genome)
1) 3-Methyl-2-oxobutanoic acid + Acetyl-CoA <=> alpha-Isopropylmalate. alpha-Isopropylmalate + CoA <=> Acetyl-CoA + 3-Methyl-2-oxobutanoic acid + H2O (R01213, EC 2.3.3.13). Catalysed by 2-isopropylmalate synthase: BWI95_01925, BWI95_11905.
2) alpha-Isopropylmalate <=> (2R,3S)-3-Isopropylmalate. alpha-Isopropylmalate <=> 2-Isopropylmaleate + H2O (R03968, EC 4.2.1.33). Catalysed by 3-isopropylmalate/(R)-2-methylmalate dehydratase large subunit: BWI95_01935; 3-isopropylmalate/(R)-2-methylmalate dehydratase small subunit: BWI95_01940. Then: (2R,3S)-3-Isopropylmalate <=> 2-Isopropylmaleate + H2O (R04001, EC 4.2.1.33). Catalysed by 3-isopropylmalate/(R)-2-methylmalate dehydratase large subunit: BWI95_01935; 3-isopropylmalate/(R)-2-methylmalate dehydratase small subunit: BWI95_01940.
3) (2R,3S)-3-Isopropylmalate => 4-Methyl-2-oxopentanoate. (2R,3S)-3-Isopropylmalate + NAD+ <=> (2S)-2-Isopropyl-3-oxosuccinate + NADH + H+ (R04426, EC 1.1.1.85). Catalysed by 3-isopropylmalate dehydrogenase: BWI95_01930. Then: 4-Methyl-2-oxopentanoate + CO2 <=> (2S)-2-Isopropyl-3-oxosuccinate (R01652). Non-enzymatic.

## dTDP-L-Rha biosynthesis, Glc-1P => dTDP-L-Rha (module M00793, complete in this genome)
1) D-Glucose 1-phosphate <=> dTDP-glucose. dTTP + D-Glucose 1-phosphate <=> Diphosphate + dTDP-glucose (R02328, EC 2.7.7.24). Catalysed by glucose-1-phosphate thymidylyltransferase: BWI95_20065.
2) dTDP-glucose <=> dTDP-4-oxo-6-deoxy-D-glucose. dTDP-glucose <=> dTDP-4-oxo-6-deoxy-D-glucose + H2O (R06513, EC 4.2.1.46). Catalysed by dTDP-glucose 4,6-dehydratase: BWI95_20075.
3) dTDP-4-oxo-6-deoxy-D-glucose <=> dTDP-4-dehydro-beta-L-rhamnose (R06514, EC 5.1.3.13). Catalysed by dTDP-4-dehydrorhamnose 3,5-epimerase: BWI95_20060.
4) dTDP-4-dehydro-beta-L-rhamnose <=> dTDP-L-rhamnose. dTDP-L-rhamnose + NADP+ <=> dTDP-4-dehydro-beta-L-rhamnose + NADPH + H+ (R02777, EC 1.1.1.133). Catalysed by dTDP-4-dehydrorhamnose reductase: BWI95_20070.

## Zeaxanthin biosynthesis, lycopene => beta-carotene => zeaxanthin (module M01045, complete in this genome)
1) Lycopene <=> gamma-Carotene (R05341, EC 5.5.1.19). Catalysed by lycopene beta-cyclase: BWI95_14425.
2) gamma-Carotene <=> beta-Carotene (R03824, EC 5.5.1.19). Catalysed by lycopene beta-cyclase: BWI95_14425.
3) beta-Carotene <=> beta-Cryptoxanthin. beta-Carotene + 2 Reduced ferredoxin + H+ + Oxygen <=> beta-Cryptoxanthin + 2 Oxidized ferredoxin + H2O (R07558, EC 1.14.15.24). Catalysed by beta-carotene 3-hydroxylase: BWI95_14440.
4) beta-Cryptoxanthin <=> Zeaxanthin. beta-Cryptoxanthin + 2 Reduced ferredoxin + H+ + Oxygen <=> Zeaxanthin + 2 Oxidized ferredoxin + H2O (R07559, EC 1.14.15.24). Catalysed by beta-carotene 3-hydroxylase: BWI95_14440.

## Phenylalanine biosynthesis, chorismate => phenylpyruvate => phenylalanine (module M00024, complete in this genome)
1) Chorismate <=> Prephenate (R01715, EC 5.4.99.5). Catalysed by chorismate mutase: BWI95_03950; chorismate mutase / prephenate dehydratase: BWI95_04310; chorismate mutase / prephenate dehydrogenase: tyrA (BWI95_04320).
2) Prephenate <=> Phenylpyruvate. Prephenate <=> Phenylpyruvate + H2O + CO2 (R01373, EC 4.2.1.51). Catalysed by chorismate mutase / prephenate dehydratase: BWI95_04310.
3) Phenylpyruvate <=> L-Phenylalanine. L-Phenylalanine + 2-Oxoglutarate <=> Phenylpyruvate + L-Glutamate (R00694, EC 2.6.1.1, 2.6.1.57, 2.6.1.9). Catalysed by aspartate aminotransferase: BWI95_13515; histidinol-phosphate aminotransferase: BWI95_19970; aromatic-amino-acid transaminase: BWI95_03980.

## C10-C20 isoprenoid biosynthesis, bacteria (module M00364, complete in this genome)
1) Dimethylallyl diphosphate + Isopentenyl diphosphate <=> Geranyl diphosphate. Dimethylallyl diphosphate + Isopentenyl diphosphate <=> Diphosphate + Geranyl diphosphate (R01658, EC 2.5.1.1). Catalysed by farnesyl diphosphate synthase: BWI95_11020; geranylgeranyl diphosphate synthase, type II: BWI95_14410.
2) Geranyl diphosphate + Isopentenyl diphosphate <=> trans,trans-Farnesyl diphosphate. Geranyl diphosphate + Isopentenyl diphosphate <=> Diphosphate + trans,trans-Farnesyl diphosphate (R02003, EC 2.5.1.10). Catalysed by farnesyl diphosphate synthase: BWI95_11020; geranylgeranyl diphosphate synthase, type II: BWI95_14410.
3) trans,trans-Farnesyl diphosphate + Isopentenyl diphosphate <=> Geranylgeranyl diphosphate. trans,trans-Farnesyl diphosphate + Isopentenyl diphosphate <=> Diphosphate + Geranylgeranyl diphosphate (R02061, EC 2.5.1.29). Catalysed by geranylgeranyl diphosphate synthase, type II: BWI95_14410.

## Lysine biosynthesis, DAP aminotransferase pathway, aspartate => lysine (module M00527, partly present)
1) L-Aspartate <=> 4-Phospho-L-aspartate. Reaction R00480 (BWI95_04145, BWI95_02200, metL), as in step 1 of module M00018.
2) 4-Phospho-L-aspartate <=> L-Aspartate 4-semialdehyde. Reaction R02291 (BWI95_03790), as in step 2 of module M00018.
3) L-Aspartate 4-semialdehyde <=> (2S,4S)-4-Hydroxy-2,3,4,5-tetrahydrodipicolinate. L-Aspartate 4-semialdehyde + Pyruvate <=> (2S,4S)-4-Hydroxy-2,3,4,5-tetrahydrodipicolinate + H2O (R10147, EC 4.3.3.7). Catalysed by 4-hydroxy-tetrahydrodipicolinate synthase: BWI95_00020, BWI95_08245.
4) (2S,4S)-4-Hydroxy-2,3,4,5-tetrahydrodipicolinate <=> 2,3,4,5-Tetrahydrodipicolinate. 2,3,4,5-Tetrahydrodipicolinate + NAD+ + H2O <=> (2S,4S)-4-Hydroxy-2,3,4,5-tetrahydrodipicolinate + NADH + H+ (R04198, EC 1.17.1.8). Catalysed by 4-hydroxy-tetrahydrodipicolinate reductase: BWI95_02085. Alternatively: 2,3,4,5-Tetrahydrodipicolinate + NADP+ + H2O <=> (2S,4S)-4-Hydroxy-2,3,4,5-tetrahydrodipicolinate + NADPH + H+ (R04199, EC 1.17.1.8). Catalysed by 4-hydroxy-tetrahydrodipicolinate reductase: BWI95_02085.
5) 2,3,4,5-Tetrahydrodipicolinate <=> LL-2,6-Diaminoheptanedioate. Reaction R07613. No gene is listed for this step.
6) LL-2,6-Diaminoheptanedioate <=> meso-2,6-Diaminoheptanedioate (R02735, EC 5.1.1.7). Catalysed by diaminopimelate epimerase: BWI95_22780.
7) meso-2,6-Diaminoheptanedioate <=> L-Lysine. meso-2,6-Diaminoheptanedioate <=> L-Lysine + CO2 (R00451, EC 4.1.1.20). Catalysed by diaminopimelate decarboxylase: BWI95_05750.

## Ornithine-ammonia cycle (module M00978, partly present)
1) Ammonia <=> L-Glutamine. ATP + L-Glutamate + Ammonia <=> ADP + Orthophosphate + L-Glutamine (R00253, EC 6.3.1.2). Catalysed by glutamine synthetase: BWI95_01240.
2) L-Glutamine <=> Carbamoyl phosphate. 2 ATP + L-Glutamine + HCO3- + H2O <=> 2 ADP + Orthophosphate + L-Glutamate + Carbamoyl phosphate (R00575, EC 6.3.5.5). Catalysed by carbamoyl-phosphate synthase large subunit: carB (BWI95_02075); carbamoyl-phosphate synthase small subunit: BWI95_02080.
3) Carbamoyl phosphate <=> L-Citrulline. Carbamoyl phosphate + L-Ornithine <=> Orthophosphate + L-Citrulline (R01398, EC 2.1.3.3). Catalysed by ornithine carbamoyltransferase: BWI95_02970.
4) L-Citrulline <=> N-(L-Arginino)succinate. ATP + L-Citrulline + L-Aspartate <=> AMP + Diphosphate + N-(L-Arginino)succinate (R01954, EC 6.3.4.5). Catalysed by argininosuccinate synthase: BWI95_07265.
5) N-(L-Arginino)succinate <=> L-Arginine. N-(L-Arginino)succinate <=> Fumarate + L-Arginine (R01086, EC 4.3.2.1). Catalysed by argininosuccinate lyase: BWI95_00900.
6) L-Arginine <=> CO2 + Ammonia. Reaction R13308. No gene is listed for this step.

## Lutein biosynthesis, plants, lycopene => lutein (module M01040, partly present)
1) Lycopene <=> delta-Carotene. Reaction R06963. No gene is listed for this step.
2) delta-Carotene <=> alpha-Carotene (R06962, EC 5.5.1.19). Catalysed by lycopene beta-cyclase: BWI95_14425.
3) alpha-Carotene <=> Zeinoxanthin. alpha-Carotene + 2 Reduced ferredoxin + H+ + Oxygen <=> Zeinoxanthin + 2 Oxidized ferredoxin + H2O (R07530, EC 1.14.15.24). Catalysed by beta-carotene 3-hydroxylase: BWI95_14440.
4) Zeinoxanthin <=> Lutein. Reaction R07531. No gene is listed for this step.

## Further reactions
  3-Oxo-OPC8-CoA <=> OPC6-CoA. OPC6-CoA + Acetyl-CoA <=> CoA + 3-Oxo-OPC8-CoA (R07891, EC 2.3.1.16). Catalysed by acetyl-CoA acyltransferase: BWI95_21270, BWI95_22605.
  3-Oxo-OPC6-CoA <=> OPC4-CoA. OPC4-CoA + Acetyl-CoA <=> CoA + 3-Oxo-OPC6-CoA (R07895, EC 2.3.1.16). Catalysed by acetyl-CoA acyltransferase: BWI95_21270, BWI95_22605.
  3-Oxo-OPC4-CoA <=> (+)-7-Isojasmonic acid CoA. (+)-7-Isojasmonic acid CoA + Acetyl-CoA <=> CoA + 3-Oxo-OPC4-CoA (R07899, EC 2.3.1.16). Catalysed by acetyl-CoA acyltransferase: BWI95_21270, BWI95_22605.
  Acetyl-CoA <=> Acetoacetyl-CoA. 2 Acetyl-CoA <=> CoA + Acetoacetyl-CoA (R00238, EC 2.3.1.16, 2.3.1.9). Catalysed by acetyl-CoA C-acetyltransferase: BWI95_05815; acetyl-CoA acyltransferase: BWI95_21270, BWI95_22605.
  (S)-3-Hydroxy-3-methylglutaryl-CoA <=> (R)-Mevalonate. (R)-Mevalonate + CoA + 2 NADP+ <=> (S)-3-Hydroxy-3-methylglutaryl-CoA + 2 NADPH + 2 H+ (R02082, EC 1.1.1.34). Catalysed by hydroxymethylglutaryl-CoA reductase (NADPH): BWI95_06510.
  trans-Anhydromevalonate 5-phosphate <=> Isopentenyl phosphate. trans-Anhydromevalonate 5-phosphate <=> Isopentenyl phosphate + CO2 (R12895, EC 4.1.1.126). Catalysed by flavin prenyltransferase: BWI95_21150.
  2-Phosphoglycolate <=> Glycolate. 2-Phosphoglycolate + H2O <=> Glycolate + Orthophosphate (R01334, EC 3.1.3.18). Catalysed by phosphoglycolate phosphatase: BWI95_09580.
  Hydrogen peroxide <=> Oxygen. 2 Hydrogen peroxide <=> Oxygen + 2 H2O (R00009, EC 1.11.1.6). Catalysed by catalase: BWI95_15090, BWI95_16725.
  Glycine <=> L-Serine. 5,10-Methylenetetrahydrofolate + Glycine + H2O <=> Tetrahydrofolate + L-Serine (R00945, EC 2.1.2.1). Catalysed by glycine hydroxymethyltransferase: BWI95_00435.
  Hydroxypyruvate <=> D-Glycerate. D-Glycerate + NAD+ <=> Hydroxypyruvate + NADH + H+ (R01388, EC 1.1.1.29, 1.1.1.81). Catalysed by glycerate dehydrogenase: BWI95_10645; glyoxylate/hydroxypyruvate/2-ketogluconate reductase: BWI95_08715; glyoxylate/hydroxypyruvate reductase: BWI95_13970.
  Hydroxypyruvate <=> D-Glycerate. D-Glycerate + NADP+ <=> Hydroxypyruvate + NADPH + H+ (R01392, EC 1.1.1.79, 1.1.1.81). Catalysed by glyoxylate/hydroxypyruvate/2-ketogluconate reductase: BWI95_08715; glyoxylate/hydroxypyruvate reductase: BWI95_13970.
  Glycine <=> Ammonia. Glycine + Tetrahydrofolate + NAD+ <=> 5,10-Methylenetetrahydrofolate + Ammonia + CO2 + NADH + H+ (R01221, EC 1.4.1.27). Catalysed by glycine cleavage system P protein (glycine dehydrogenase): BWI95_06130; dihydrolipoyl dehydrogenase: BWI95_01720, BWI95_11225; glycine cleavage system T protein (aminomethyltransferase): BWI95_06140; glycine cleavage system H protein: BWI95_06135.
  D-Fructose 6-phosphate <=> D-Mannose 6-phosphate. D-Mannose 6-phosphate <=> D-Fructose 6-phosphate (R00772, EC 5.3.1.8). Catalysed by mannose-6-phosphate isomerase: BWI95_15615, BWI95_19865.
  D-Mannose 6-phosphate <=> D-Mannose 1-phosphate (R01818, EC 5.4.2.8). Catalysed by phosphomannomutase: BWI95_20115.
  D-Mannose 1-phosphate <=> GDP-mannose. GTP + D-Mannose 1-phosphate <=> Diphosphate + GDP-mannose (R00885, EC 2.7.7.13). Catalysed by mannose-1-phosphate guanylyltransferase: BWI95_20120.
  Anthraniloyl-CoA <=> 2-Methylquinolin-4-ol. Anthraniloyl-CoA + 2 Malonyl-CoA <=> 2-Methylquinolin-4-ol + 3 CO2 + 3 CoA (R12049, EC 2.3.1.-). Catalysed by acyl carrier protein: BWI95_13770, BWI95_14270.
  Indoleglycerol phosphate <=> Indole. Indoleglycerol phosphate <=> Indole + D-Glyceraldehyde 3-phosphate (R02340, EC 4.2.1.20). Catalysed by tryptophan synthase alpha chain: BWI95_17475; tryptophan synthase beta chain: BWI95_17470.
  L-Methionine <=> S-Adenosyl-L-methionine. Orthophosphate + Diphosphate + S-Adenosyl-L-methionine <=> ATP + L-Methionine + H2O (R00177, EC 2.5.1.6). Catalysed by S-adenosylmethionine synthetase: BWI95_06265.
  L-4-Hydroxyphenylglycine + L-Arginine + L-Serine <=> Nocardicin G. 5 ATP + 3 L-4-Hydroxyphenylglycine + L-Arginine + L-Serine + H2O <=> 5 AMP + 5 Diphosphate + Nocardicin G + L-4-Hydroxyphenylglycyl-L-arginine (R10880). Catalysed by MbtH protein: BWI95_06450, BWI95_06465.
  L-Serine <=> O-Acetyl-L-serine. L-Serine + Acetyl-CoA <=> O-Acetyl-L-serine + CoA (R00586, EC 2.3.1.30). Catalysed by serine O-acetyltransferase: BWI95_08530.
  Canthaxanthin <=> Phoenicoxanthin. Canthaxanthin + 2 Reduced ferredoxin + H+ + Oxygen <=> Phoenicoxanthin + 2 Oxidized ferredoxin + H2O (R07568, EC 1.14.15.24). Catalysed by beta-carotene 3-hydroxylase: BWI95_14440.
  Phoenicoxanthin <=> Astaxanthin. Phoenicoxanthin + 2 Reduced ferredoxin + H+ + Oxygen <=> Astaxanthin + 2 Oxidized ferredoxin + H2O (R07572, EC 1.14.15.24). Catalysed by beta-carotene 3-hydroxylase: BWI95_14440.
  Prephenate <=> L-Arogenate. Oxaloacetate + L-Arogenate <=> L-Aspartate + Prephenate (R01731, EC 2.6.1.57). Catalysed by aromatic-amino-acid transaminase: BWI95_03980.
  L-Arogenate <=> L-Phenylalanine. L-Arogenate <=> L-Phenylalanine + H2O + CO2 (R00691, EC 4.2.1.51). Catalysed by chorismate mutase / prephenate dehydratase: BWI95_04310.
  L-Lysine <=> Cadaverine. L-Lysine <=> Cadaverine + CO2 (R00462, EC 4.1.1.18). Catalysed by lysine decarboxylase: BWI95_01405.
  L-Glutamate + L-Cysteine => gamma-L-Glutamyl-L-cysteine. ATP + L-Glutamate + L-Cysteine <=> ADP + Orthophosphate + gamma-L-Glutamyl-L-cysteine (R00894, EC 6.3.2.2). Catalysed by glutamate---cysteine ligase: BWI95_05080.
  trans,trans-Farnesyl diphosphate <=> di-trans,poly-cis-Undecaprenyl diphosphate. trans,trans-Farnesyl diphosphate + 8 Isopentenyl diphosphate <=> di-trans,poly-cis-Undecaprenyl diphosphate + 8 Diphosphate (R06447, EC 2.5.1.31). Catalysed by undecaprenyl diphosphate synthase: BWI95_01465.
  trans,trans-Farnesyl diphosphate <=> all-trans-Octaprenyl diphosphate. trans,trans-Farnesyl diphosphate + 5 Isopentenyl diphosphate <=> all-trans-Octaprenyl diphosphate + 5 Diphosphate (R09248, EC 2.5.1.90). Catalysed by octaprenyl-diphosphate synthase: BWI95_07335.
  Acyl-carrier protein + Malonyl-CoA <=> Malonyl-[acyl-carrier protein]. Malonyl-CoA + Acyl-carrier protein <=> CoA + Malonyl-[acyl-carrier protein] (R01626, EC 2.3.1.39). Catalysed by [acyl-carrier-protein] S-malonyltransferase: BWI95_13820, BWI95_14260.
  Acetyl-CoA <=> Malonyl-CoA. ATP + Acetyl-CoA + HCO3- <=> ADP + Orthophosphate + Malonyl-CoA (R00742, EC 6.4.1.2). Catalysed by acetyl-CoA carboxylase, biotin carboxylase subunit: BWI95_07635; acetyl-CoA carboxylase carboxyl transferase subunit alpha: BWI95_01410; acetyl-CoA carboxylase carboxyl transferase subunit beta: BWI95_21175; acetyl-CoA carboxylase biotin carboxyl carrier protein: BWI95_07630.
  Acetate <=> Acetyl-CoA. ATP + Acetate + CoA <=> AMP + Diphosphate + Acetyl-CoA (R00235, EC 6.2.1.1). Catalysed by acetyl-CoA synthetase: BWI95_03840.
  Propanoyl-CoA + Acetyl-CoA <=> 2-Methylacetoacetyl-CoA. Propanoyl-CoA + Acetyl-CoA <=> CoA + 2-Methylacetoacetyl-CoA (R00927, EC 2.3.1.16). Catalysed by acetyl-CoA acyltransferase: BWI95_21270, BWI95_22605.
  cis-beta-D-Glucosyl-2-hydroxycinnamate <=> cis-2-Hydroxycinnamate. cis-beta-D-Glucosyl-2-hydroxycinnamate + H2O <=> cis-2-Hydroxycinnamate + D-Glucose (R04998, EC 3.2.1.21). Catalysed by beta-glucosidase: BWI95_20475.
  Acetaldehyde <=> Acetate. Acetaldehyde + NADP+ + H2O <=> Acetate + NADPH + H+ (R00711, EC 1.2.1.-). Catalysed by aldehyde dehydrogenase: BWI95_18160.
  Malonyl-CoA <=> Dodecanoyl-[acyl-carrier protein]. Malonyl-CoA + Acetyl-CoA <=> Dodecanoyl-[acyl-carrier protein] (R11671). Catalysed by 3-oxoacyl-[acyl-carrier protein] reductase: BWI95_11780, BWI95_13760, fabG (BWI95_14265), BWI95_19445, BWI95_19450, BWI95_22925; enoyl-[acyl-carrier protein] reductase I: BWI95_17330; [acyl-carrier-protein] S-malonyltransferase: BWI95_13820, BWI95_14260.
  L-Aspartate <=> Oxaloacetate. L-Aspartate + 2-Oxoglutarate <=> Oxaloacetate + L-Glutamate (R00355, EC 2.6.1.1). Catalysed by aspartate aminotransferase: BWI95_13515.
  Oxaloacetate <=> Phosphoenolpyruvate. ATP + Oxaloacetate <=> ADP + Phosphoenolpyruvate + CO2 (R00341, EC 4.1.1.49). Catalysed by phosphoenolpyruvate carboxykinase (ATP): BWI95_09490.
  Pyruvate <=> Phosphoenolpyruvate. ATP + Pyruvate + H2O <=> AMP + Phosphoenolpyruvate + Orthophosphate (R00199, EC 2.7.9.2). Catalysed by pyruvate, water dikinase: BWI95_15245.
  Pyruvate <=> Phosphoenolpyruvate. ATP + Pyruvate <=> ADP + Phosphoenolpyruvate (R00200, EC 2.7.1.40). Catalysed by pyruvate kinase: BWI95_15340, BWI95_19075.
  Pyruvate <=> Acetyl-CoA. Pyruvate + CoA + NAD+ <=> Acetyl-CoA + CO2 + NADH + H+ (R00209, EC 1.2.1.104). Catalysed by pyruvate dehydrogenase E1 component: BWI95_01730; dihydrolipoyl dehydrogenase: BWI95_01720, BWI95_11225; pyruvate dehydrogenase E2 component (dihydrolipoyllysine-residue acetyltransferase): aceF (BWI95_01725), BWI95_11220.
  Pyruvate <=> Acetyl-CoA. 2 Reduced ferredoxin + Acetyl-CoA + CO2 + 2 H+ <=> 2 Oxidized ferredoxin + Pyruvate + CoA (R01196, EC 1.2.7.1). Catalysed by pyruvate-ferredoxin/flavodoxin oxidoreductase: BWI95_16895.
  4-Coumarate <=> 4-Hydroxystyrene. 4-Coumarate <=> 4-Hydroxystyrene + CO2 (R02952, EC 4.1.1.102). Catalysed by flavin prenyltransferase: BWI95_21150.
  Sinapyl alcohol <=> Syringyl lignin (R03919, EC 1.11.1.21). Catalysed by catalase-peroxidase: BWI95_18100.
  L-Tyrosine <=> 3-(4-Hydroxyphenyl)pyruvate. L-Tyrosine + 2-Oxoglutarate <=> 3-(4-Hydroxyphenyl)pyruvate + L-Glutamate (R00734, EC 2.6.1.1, 2.6.1.57, 2.6.1.9). Catalysed by aspartate aminotransferase: BWI95_13515; histidinol-phosphate aminotransferase: BWI95_19970; aromatic-amino-acid transaminase: BWI95_03980.
  Coniferyl alcohol <=> Guaiacyl lignin (R02596, EC 1.11.1.21). Catalysed by catalase-peroxidase: BWI95_18100.
  4-Coumaryl alcohol <=> p-Hydroxyphenyl lignin (R04007, EC 1.11.1.21). Catalysed by catalase-peroxidase: BWI95_18100.
  all-trans-Neurosporene <=> beta-Zeacarotene (R04801, EC 5.5.1.19). Catalysed by lycopene beta-cyclase: BWI95_14425.
  Dimethylallyl diphosphate <=> tRNA containing 6-isopentenyladenosine. Dimethylallyl diphosphate + tRNA adenine <=> Diphosphate + tRNA containing 6-isopentenyladenosine (R01122, EC 2.5.1.75). Catalysed by tRNA dimethylallyltransferase: BWI95_03375.
  Dimethylallyl diphosphate <=> 1-Hydroxy-2-methyl-2-butenyl 4-diphosphate. Dimethylallyl diphosphate + 2 Oxidized ferredoxin + H2O <=> 1-Hydroxy-2-methyl-2-butenyl 4-diphosphate + 2 Reduced ferredoxin + 2 H+ (R08210, EC 1.17.7.4). Catalysed by 4-hydroxy-3-methylbut-2-en-1-yl diphosphate reductase: BWI95_02100.
  Menaquinone <=> Menaquinol. Menaquinone + H+ + NADH <=> Menaquinol + NAD+ (R02964, EC 1.6.5.2). Catalysed by NAD(P)H dehydrogenase (quinone): BWI95_05380; NAD(P)H dehydrogenase (quinone): BWI95_03195.
  Isochorismate <=> (2S,3S)-2,3-Dihydro-2,3-dihydroxybenzoate. Isochorismate + H2O <=> (2S,3S)-2,3-Dihydro-2,3-dihydroxybenzoate + Pyruvate (R03037, EC 3.3.2.1). Catalysed by bifunctional isochorismate lyase / aryl carrier protein: BWI95_11755.
  (2S,3S)-2,3-Dihydro-2,3-dihydroxybenzoate <=> 2,3-Dihydroxybenzoate. (2S,3S)-2,3-Dihydro-2,3-dihydroxybenzoate + NAD+ <=> 2,3-Dihydroxybenzoate + NADH + H+ (R01505, EC 1.3.1.28). Catalysed by 2,3-dihydro-2,3-dihydroxybenzoate dehydrogenase: BWI95_11760.
  2,3-Dihydroxybenzoate <=> Enterochelin. 6 ATP + 3 2,3-Dihydroxybenzoate + 3 L-Serine <=> Enterochelin + 6 AMP + 6 Diphosphate (R07644, EC 6.3.2.14). Catalysed by bifunctional isochorismate lyase / aryl carrier protein: BWI95_11755; enterobactin synthetase component D / holo-[acyl-carrier protein] synthase: BWI95_06460; 2,3-dihydroxybenzoate---[aryl-carrier protein] ligase: entE (BWI95_11750); L-serine---[L-seryl-carrier protein] ligase: entF (BWI95_11715).
  Phylloquinol <=> Phylloquinone. Phylloquinone + NADH + H+ <=> Phylloquinol + NAD+ (R03816, EC 1.6.5.2). Catalysed by NAD(P)H dehydrogenase (quinone): BWI95_05380; NAD(P)H dehydrogenase (quinone): BWI95_03195.
  (S)-2-Acetolactate <=> (R)-Acetoin. (S)-2-Acetolactate <=> (R)-Acetoin + CO2 (R02948, EC 4.1.1.5). Catalysed by acetolactate decarboxylase: BWI95_06540.
  Diacetyl <=> (S)-Acetoin. Diacetyl + NADH + H+ <=> (S)-Acetoin + NAD+ (R09078, EC 1.1.1.304). Catalysed by meso-butanediol dehydrogenase / (S,S)-butanediol dehydrogenase / diacetyl reductase: BWI95_06530, BWI95_11230.
  L-Valine <=> 3-Methyl-2-oxobutanoic acid. L-Valine + Pyruvate <=> 3-Methyl-2-oxobutanoic acid + L-Alanine (R01215, EC 2.6.1.66). Catalysed by valine--pyruvate aminotransferase: BWI95_08595; alanine-synthesizing transaminase: BWI95_21045.
  2-Oxoglutarate <=> Succinyl-CoA. 2-Oxoglutarate + CoA + NAD+ <=> Succinyl-CoA + CO2 + NADH + H+ (R08549, EC 1.2.1.105). Catalysed by 2-oxoglutarate dehydrogenase E1 component: BWI95_12400; dihydrolipoyl dehydrogenase: BWI95_01720, BWI95_11225; 2-oxoglutarate dehydrogenase E2 component (dihydrolipoamide succinyltransferase): BWI95_12405.
  L-Glutamate <=> 2-Oxoglutarate. 2 L-Glutamate + NADP+ <=> L-Glutamine + 2-Oxoglutarate + NADPH + H+ (R00114, EC 1.4.1.13). Catalysed by glutamate synthase (NADPH) large chain: BWI95_07460; glutamate synthase (NADPH) small chain: BWI95_07465.
  L-Glutamate <=> L-Glutamyl 5-phosphate. ATP + L-Glutamate <=> ADP + L-Glutamyl 5-phosphate (R00239, EC 2.7.2.11). Catalysed by glutamate 5-kinase: BWI95_10390.
  L-Glutamate <=> N-Acetyl-L-glutamate. Acetyl-CoA + L-Glutamate <=> CoA + N-Acetyl-L-glutamate (R00259, EC 2.3.1.1). Catalysed by amino-acid N-acetyltransferase: BWI95_05625.
  N-Acetyl-L-glutamate <=> N-Acetyl-L-glutamate 5-phosphate. ATP + N-Acetyl-L-glutamate <=> ADP + N-Acetyl-L-glutamate 5-phosphate (R02649, EC 2.7.2.8). Catalysed by acetylglutamate kinase: BWI95_00905.
  Uroporphyrinogen I <=> Coproporphyrinogen I. Uroporphyrinogen I <=> Coproporphyrinogen I + 4 CO2 (R04972, EC 4.1.1.37). Catalysed by uroporphyrinogen decarboxylase: BWI95_00680.
  3-Phospho-D-glycerate <=> 3-Phospho-D-glyceroyl phosphate. ATP + 3-Phospho-D-glycerate <=> ADP + 3-Phospho-D-glyceroyl phosphate (R01512, EC 2.7.2.3). Catalysed by phosphoglycerate kinase: BWI95_06220.
  3-Phospho-D-glycerate <=> 3-Phosphonooxypyruvate. 3-Phospho-D-glycerate + NAD+ <=> 3-Phosphonooxypyruvate + NADH + H+ (R01513, EC 1.1.1.95). Catalysed by D-3-phosphoglycerate dehydrogenase / 2-oxoglutarate reductase: BWI95_06180.
  L-Serine <=> Pyruvate. L-Serine <=> Pyruvate + Ammonia (R00220, EC 4.3.1.17, 4.3.1.19). Catalysed by L-serine dehydratase: BWI95_10115, BWI95_18580; threonine dehydratase: BWI95_22965; L-serine/L-threonine ammonia-lyase: BWI95_21595.
  L-Serine <=> O-Phospho-L-serine. O-Phospho-L-serine + H2O <=> L-Serine + Orthophosphate (R00582, EC 3.1.3.3). Catalysed by phosphoserine phosphatase: BWI95_02285.
  O-Phospho-L-serine <=> 3-Phosphonooxypyruvate. O-Phospho-L-serine + 2-Oxoglutarate <=> 3-Phosphonooxypyruvate + L-Glutamate (R04173, EC 2.6.1.52). Catalysed by phosphoserine aminotransferase: BWI95_13410.
  L-Serine <=> L-Cysteine. L-Serine + Hydrogen sulfide <=> L-Cysteine + H2O (R00891, EC 4.2.1.22). Catalysed by cystathionine beta-synthase: BWI95_05835.
  L-Serine <=> L-Cystathionine. L-Serine + L-Homocysteine <=> L-Cystathionine + H2O (R01290, EC 4.2.1.22). Catalysed by cystathionine beta-synthase: BWI95_05835.
  L-Cystathionine <=> L-Cysteine. L-Cystathionine + H2O <=> L-Cysteine + Ammonia + 2-Oxobutanoate (R01001, EC 4.4.1.1). Catalysed by cystathionine gamma-lyase: BWI95_05840.
  L-Cystathionine <=> L-Homocysteine. L-Cystathionine + H2O <=> L-Homocysteine + Ammonia + Pyruvate (R01286, EC 4.4.1.13). Catalysed by cysteine-S-conjugate beta-lyase: BWI95_06640; cysteine-S-conjugate beta-lyase: BWI95_15580.
  L-Homocysteine <=> L-Methionine. 5-Methyltetrahydrofolate + L-Homocysteine <=> Tetrahydrofolate + L-Methionine (R00946, EC 2.1.1.13). Catalysed by 5-methyltetrahydrofolate--homocysteine methyltransferase: BWI95_04220.
  2-(2'-Methylthio)ethylmalic acid <=> 3-(2'-Methylthio)ethylmalic acid (R08620, EC 4.2.1.170). Catalysed by 3-isopropylmalate/(R)-2-methylmalate dehydratase large subunit: BWI95_01935.
  2-Oxo-5-methylthiopentanoic acid <=> Homomethionine. 2-Oxo-5-methylthiopentanoic acid + L-Amino acid <=> Homomethionine + 2-Oxo acid (R08622, EC 2.6.1.-). Catalysed by branched-chain amino acid aminotransferase: BWI95_22980.
  L-Homocysteine <=> L-Methionine. 5-Methyltetrahydropteroyltri-L-glutamate + L-Homocysteine <=> Tetrahydropteroyltri-L-glutamate + L-Methionine (R04405, EC 2.1.1.14). Catalysed by 5-methyltetrahydropteroyltriglutamate--homocysteine methyltransferase: BWI95_22690.
  L-Homocysteine <=> L-Methionine. S-Methyl-L-methionine + L-Homocysteine <=> 2 L-Methionine (R11063, EC 2.1.1.10). Catalysed by homocysteine S-methyltransferase: BWI95_05445.
  D-Glycerate <=> 2-Phospho-D-glycerate. D-Glycerate + ATP <=> 2-Phospho-D-glycerate + ADP (R08572, EC 2.7.1.165). Catalysed by glycerate 2-kinase: BWI95_07070, BWI95_10175.
  2-Phospho-D-glycerate <=> Phosphoenolpyruvate. 2-Phospho-D-glycerate <=> Phosphoenolpyruvate + H2O (R00658, EC 4.2.1.11). Catalysed by enolase 1/2/3: BWI95_10205.
  2-Phospho-D-glycerate <=> 3-Phospho-D-glycerate (R01518, EC 5.4.2.11, 5.4.2.12). Catalysed by 2,3-bisphosphoglycerate-dependent phosphoglycerate mutase: gpmA (BWI95_12530); 2,3-bisphosphoglycerate-independent phosphoglycerate mutase: BWI95_08505; 2,3-bisphosphoglycerate-dependent phosphoglycerate mutase: BWI95_02245.
  Ammonia <=> L-Glutamine. L-Glutamine + H2O <=> L-Glutamate + Ammonia (R00256, EC 3.5.1.2, 6.3.5.5). Catalysed by glutaminase: BWI95_15960; carbamoyl-phosphate synthase large subunit: carB; carbamoyl-phosphate synthase small subunit: BWI95_02080.
  L-Proline <=> (S)-1-Pyrroline-5-carboxylate. L-Proline + NAD+ <=> (S)-1-Pyrroline-5-carboxylate + NADH + H+ (R01248, EC 1.5.1.2). Catalysed by pyrroline-5-carboxylate reductase: BWI95_10740.
  L-Proline <=> (S)-1-Pyrroline-5-carboxylate. L-Proline + NADP+ <=> (S)-1-Pyrroline-5-carboxylate + NADPH + H+ (R01251, EC 1.5.1.2). Catalysed by pyrroline-5-carboxylate reductase: BWI95_10740.
  L-Proline <=> (S)-1-Pyrroline-5-carboxylate. L-Proline + Quinone <=> (S)-1-Pyrroline-5-carboxylate + Hydroquinone (R01253, EC 1.5.5.2). Catalysed by RHH-type transcriptional regulator, proline utilization regulon repressor / proline dehydrogenase / delta 1-pyrroline-5-carboxylate dehydrogenase: putA (BWI95_13910).
  ATP + Glycerol <=> ADP + sn-Glycerol 3-phosphate (R00847, EC 2.7.1.30). Catalysed by glycerol kinase: BWI95_01010.
  ATP + Glycerone <=> ADP + Glycerone phosphate (R01011, EC 2.7.1.29). Catalysed by glycerone kinase: BWI95_02905.
  Links Triacylglycerol and 1,2-Diacyl-sn-glycerol. Triacylglycerol + H2O <=> 1,2-Diacyl-sn-glycerol + Fatty acid (R02250, EC 3.1.1.3). Catalysed by triacylglycerol lipase: BWI95_13315.
  Phosphatidate <=> CDP-diacylglycerol. CDP-diacylglycerol + H2O <=> CMP + Phosphatidate (R01797, EC 3.6.1.26). Catalysed by CDP-diacylglycerol pyrophosphatase: BWI95_01045.
  CDP-diacylglycerol <=> Phosphatidylserine. CDP-diacylglycerol + L-Serine <=> CMP + Phosphatidylserine (R01800, EC 2.7.8.8). Catalysed by CDP-diacylglycerol---serine O-phosphatidyltransferase: pssA (BWI95_00605); CDP-diacylglycerol---serine O-phosphatidyltransferase: BWI95_06490.
  Phosphatidylserine <=> Phosphatidylethanolamine. Phosphatidylserine <=> Phosphatidylethanolamine + CO2 (R02055, EC 4.1.1.65). Catalysed by phosphatidylserine decarboxylase: BWI95_03430.
  Phosphatidate <=> CDP-diacylglycerol. CTP + Phosphatidate <=> Diphosphate + CDP-diacylglycerol (R01799, EC 2.7.7.41). Catalysed by phosphatidate cytidylyltransferase: BWI95_01460.
  Phosphatidate <=> 1-Acyl-sn-glycerol 3-phosphate. Phosphatidate + CoA <=> 1-Acyl-sn-glycerol 3-phosphate + Acyl-CoA (R02241, EC 2.3.1.51). Catalysed by 1-acyl-sn-glycerol-3-phosphate acyltransferase: BWI95_06675.
  1,2-Diacyl-sn-glycerol <=> Phosphatidate. ATP + 1,2-Diacyl-sn-glycerol <=> ADP + Phosphatidate (R02240, EC 2.7.1.107). Catalysed by diacylglycerol kinase (ATP): BWI95_04050.
